One subsystem of AGORA2 Acinetobacter lwoffii WJ10621, a genome-scale metabolic model of Acinetobacter lwoffii WJ10621, version 2.01: 12 reactions and 13 genes.

1. 3,4-Dihydroxy-2-butanone-4-phosphate synthase, EC 4.1.99.12
   D-ribulose 5-phosphate(2-) → 3,4-dihydroxy-2-butanone 4-phosphate + Formate + proton  (cytosol)
   Genes: 1046625.3."2660_6.peg or 1046625.3.2667_6.peg or 1046625.3.2847_7".peg

2. riboflavin synthase, EC 2.5.1.9
   4-(1-D-Ribitylamino)-5-aminouracil + 3,4-dihydroxy-2-butanone 4-phosphate → 6,7-Dimethyl-8-(1-D-ribityl)lumazine + 2 Water + hydrogenphosphate  (cytosol)
   Genes: 1046625.3.2846_8.peg

3. riboflavin synthase, EC 2.5.1.9
   2 6,7-Dimethyl-8-(1-D-ribityl)lumazine → 4-(1-D-Ribitylamino)-5-aminouracil + Riboflavin  (cytosol)
   Genes: 1046625.3.1133_10.peg

4. Riboflavin Kinase, EC 2.7.1.26
   ATP + Riboflavin → ADP + FMN + proton  (cytosol)
   Genes: 1046625.3.2780_17_19.peg

5. FMN Adenylyltransferase, EC 2.7.7.2
   ATP + FMN + proton → Flavin adenine dinucleotide oxidized + Diphosphate  (cytosol)
   Genes: 1046625.3.2780_17_19.peg

6. GTP cyclohydrolase II, EC 3.5.4.25
   GTP + 3 Water → 2,5-Diamino-6-hydroxy-4-(5-phosphoribosylamino)-pyrimidine + Formate + 2 proton + Diphosphate  (cytosol)
   Genes: 1046625.3."2342.peg or 1046625.3.2847_7".peg

7. diaminohydroxyphosphoribosylaminopyrimidine deaminase, EC 3.5.4.26
   2,5-Diamino-6-hydroxy-4-(5-phosphoribosylamino)-pyrimidine + Water + proton → 5-Amino-6-(5-phosphoribosylamino)uracil + Ammonium  (cytosol)
   Genes: g.23426.CDS.1669 and g.23426.CDS.1669

8. 5-amino-6-(5-phosphoribosylamino)uracil reductase, EC 1.1.1.193
   5-Amino-6-(5-phosphoribosylamino)uracil + proton + Nicotinamide adenine dinucleotide phosphate - reduced → 5-Amino-6-(5-phosphoribitylamino)uracil + Nicotinamide adenine dinucleotide phosphate  (cytosol)
   Genes: 1046625.3.1131_2_5.peg

9. pyrimidine phosphatase, EC 3.1.3.-
   5-Amino-6-(5-phosphoribitylamino)uracil + Water → 4-(1-D-Ribitylamino)-5-aminouracil + hydrogenphosphate  (cytosol)

10. GTP cyclohydrolase II (25drapp), EC 3.5.4.25
   GTP + 3 Water → 2,5-Diamino-6-(ribosylamino)-4-(3H)-pyrimidinone 5-phosphate + Formate + 2 proton + Diphosphate  (cytosol)
   Genes: 1046625.3.peg.2342 or 1046625.3.peg.2847

11. diaminohydroxyphosphoribosylaminopryrimidine deaminase (25drapp), EC 3.5.4.26
   2,5-Diamino-6-(ribosylamino)-4-(3H)-pyrimidinone 5-phosphate + Water + proton → 5-Amino-6-(5-phosphoribosylamino)uracil + Ammonium  (cytosol)
   Genes: 1046625.3.1131_2_5.peg

12. GTP diphosphokinase, EC 2.7.6.5
   ATP + GTP → AMP + Guanosine 3-diphosphate 5-triphosphate + proton  (cytosol)
   Genes: g.23426.CDS.1836 or g.23426.CDS.2371

Genes: 1046625.3.1131_2_5.peg, 1046625.3."2660_6.peg, 1046625.3.2667_6.peg, 1046625.3.2847_7".peg, g.23426.CDS.1669, 1046625.3.2780_17_19.peg, 1046625.3."2342.peg, 1046625.3.peg.2342, 1046625.3.peg.2847, g.23426.CDS.1836, g.23426.CDS.2371, 1046625.3.2846_8.peg, 1046625.3.1133_10.peg

Subsystem: Vitamin B2 metabolism